One subsystem of SRR9275024.asm1 (Gibbons-Lab/2021_microbiome_course_data), a genome-scale metabolic model of an organism or community that the file does not name: 31 reactions and 20 genes.
The model file names no subsystems; reactions are grouped by the subsystem or pathway that their identifiers have in BiGG, VMH, KEGG or MetaCyc, so a group may be only a fragment of its pathway.

reaction | equation | compartment | EC | gene rule | PMID
Aminobutyraldehyde dehydrogenase | 4-Aminobutanal + H2O + NAD+ -> 4-Aminobutanoate + 2 H+ + NADH | cytosol | 1.2.1.-, 1.2.1.19, 1.2.1.3 | k141_74_48 | -
4-aminobutyrate transaminase | 4-Aminobutanoate + 2-Oxoglutarate -> L-Glutamate + Succinic semialdehyde | cytosol | 2.6.1.19 | k141_46_7 or k141_58_21 | -
N-acetylglutamate synthase | Acetyl-CoA + L-Glutamate -> N-Acetyl-L-glutamate + CoA + H+ | cytosol | 2.3.1.1 | k141_58_19 | -
Acetylglutamate kinase | N-Acetyl-L-glutamate + ATP -> N-Acetyl-L-glutamyl 5-phosphate + ADP | cytosol | 2.7.2.8 | k141_58_20 | -
N-acetyl-g-glutamyl-phosphate reductase | N-Acetyl-L-glutamate 5-semialdehyde + NADP+ + Phosphate <-> N-Acetyl-L-glutamyl 5-phosphate + H+ + NADPH | cytosol | 1.2.1.38 | k141_58_18 | -
Acetylornithine transaminase | N2-Acetyl-L-ornithine + 2-Oxoglutarate <-> N-Acetyl-L-glutamate 5-semialdehyde + L-Glutamate | cytosol | 2.6.1.11 | k141_58_21 | -
Glutamate 5-kinase | ATP + L-Glutamate -> ADP + L-Glutamate 5-phosphate | cytosol | 2.7.2.11 | k141_13_15 or k141_23_6 | -
Glutamate-5-semialdehyde dehydrogenase | L-Glutamate 5-phosphate + H+ + NADPH -> L-Glutamate 5-semialdehyde + NADP+ + Phosphate | cytosol | 1.2.1.41 | k141_13_15 | -
L-glutamate 5-semialdehyde dehydratase (spontaneous) | L-Glutamate 5-semialdehyde -> 1-Pyrroline-5-carboxylate + H2O + H+ | cytosol | - | none (spontaneous) | -
Pyrroline-5-carboxylate reductase | 1-Pyrroline-5-carboxylate + 2 H+ + NADPH -> NADP+ + L-Proline | cytosol | 1.5.1.2 | k141_71_38 | -
Pyrroline-5-carboxylate reductase(nadh) | 1-Pyrroline-5-carboxylate + 2 H+ + NADH -> NAD+ + L-Proline | cytosol | 1.5.1.2, 1.5.99.8 | k141_71_38 | -
Ornithine transaminase | 2-Oxoglutarate + Ornithine <-> L-Glutamate 5-semialdehyde + L-Glutamate | cytosol | 2.6.1.13 | k141_58_21 | -
Glutamate 5 semialdehyde dehydrogenase | L-Glutamate 5-phosphate + H+ + NADH -> L-Glutamate 5-semialdehyde + NAD+ + Phosphate | cytosol | 1.2.1.41 | k141_13_15 | -
Succinate-semialdehyde dehydrogenase (NAD) | H2O + NAD+ + Succinic semialdehyde -> 2 H+ + NADH + Succinate | cytosol | 1.2.1.16, 1.2.1.24 | k141_61_45 or k141_74_48 | -
Succinate-semialdehyde dehydrogenase (NADP) | H2O + NADP+ + Succinic semialdehyde -> 2 H+ + NADPH + Succinate | cytosol | 1.2.1.16, 1.2.1.79 | k141_61_45 or k141_74_48 | -
Acetylornithine deacetylase | N2-Acetyl-L-ornithine + H2O -> Acetate + Ornithine | cytosol | 3.5.1.14, 3.5.1.16 | k141_58_19 | -
Ornithine carbamoyltransferase | Carbamoyl phosphate + Ornithine <-> L-Citrulline + H+ + Phosphate | cytosol | 2.1.3.3 | k141_58_22 | -
Argininosuccinate synthase | L-Aspartate + ATP + L-Citrulline -> AMP + N(omega)-(L-Arginino)succinate + H+ + Diphosphate | cytosol | 6.3.4.5 | k141_58_24 or k141_70_13 | -
Argininosuccinate lyase | N(omega)-(L-Arginino)succinate <-> L-Arginine + Fumarate | cytosol | 4.3.2.1 | k141_53_143 or k141_58_24 or k141_70_13 | -
L Arginine pyruvate transaminase | L-Arginine + Pyruvate <-> 2-Oxoarginine + L-Alanine | cytosol | 2.6.1.84 | k141_48_21 | -
Adenosylmethionine decarboxylase | S-Adenosyl-L-methionine + H+ -> S-Adenosylmethioninamine + CO2 | cytosol | 4.1.1.50 | - | -
Spermidine synthase | S-Adenosylmethioninamine + Putrescine -> 5-Methylthioadenosine + H+ + Spermidine | cytosol | 2.5.1.16 | - | -
Methylthioadenosine nucleosidase | 5-Methylthioadenosine + H2O -> 5-Methylthio-D-ribose + Adenine | cytosol | 3.2.2.16, 3.2.2.9 | k141_50_35 | -
5-methylthioribose kinase | 5-Methylthio-D-ribose + ATP -> 5-Methylthio-5-deoxy-D-ribose 1-phosphate + ADP + H+ | cytosol | 2.7.1.100 | - | -
5-methylthioribose-1-phosphate isomerase | 5-Methylthio-5-deoxy-D-ribose 1-phosphate <-> 5-Methylthio-5-deoxy-D-ribulose 1-phosphate | cytosol | 5.3.1.23 | - | -
5-Methylthio-5-deoxy-D-ribulose 1-phosphate dehydratase | 5-Methylthio-5-deoxy-D-ribulose 1-phosphate -> 2,3-diketo-5-methylthio-1-phosphopentane + H2O | cytosol | 4.2.1.109 | - | -
Carbamoyl-phosphate synthase (glutamine-hydrolysing) | 2 ATP + L-Glutamine + H2O + Bicarbonate -> 2 ADP + Carbamoyl phosphate + L-Glutamate + 2 H+ + Phosphate | cytosol | 6.3.5.5 | k141_53_62 or k141_53_63 or k141_6_42 or (k141_53_62 and k141_53_63) | -
L erythro 4 Hydroxyglutamate2 oxoglutarate aminotransferase | 2-Oxoglutarate + L erythro 4 Hydroxyglutamate -> 4 Hydroxy 2 oxoglutarate + L-Glutamate | cytosol | 2.6.1.23 | k141_23_5 | -
L hydroxyproline reductase  NADP | L 1 Pyrroline 3 hydroxy 5 carboxylate + 2 H+ + NADPH <-> Trans 4 Hydroxy L proline + NADP+ | cytosol | 1.5.1.12, 1.5.1.2 | k141_71_38 | -
Trans-4-Hydroxy-L-proline:NAD+ 5-oxidoreductase Arginine and proline metabolism EC:1.5.1.2 | Trans 4 Hydroxy L proline + NAD+ <-> L 1 Pyrroline 3 hydroxy 5 carboxylate + 2 H+ + NADH | cytosol | 1.5.1.12, 1.5.1.2 | k141_71_38 | -
L-1-pyrroline-3-hydroxy-5-carboxylate dehydrogenase | L 1 Pyrroline 3 hydroxy 5 carboxylate + 2 H2O + NAD+ -> L erythro 4 Hydroxyglutamate + H+ + NADH | cytosol | 1.2.1.88, 1.5.1.12 | - | -

Subsystem: Arginine and proline metabolism